Gut microbiome atlas model msp_0110: Alanine, aspartate and glutamate metabolism
Organism: Bilophila wadsworthia (metagenomic species pangenome msp_0110)
19 reactions.
The model file names no subsystems; reactions are grouped by the subsystem or pathway that their identifiers have in BiGG, VMH, KEGG or MetaCyc, so a group may be only a fragment of its pathway.

reaction | equation | compartment | EC | gene rule | PMID
rxn00184: L-Glutamate:NADP+ oxidoreductase (deaminating) | NADPH + NH3 + 2-Oxoglutarate + H+ → H2O + NADP + L-Glutamate | cytosol | 1.4.1.3, 1.4.1.4 | - | -
rxn00187: L-Glutamate:ammonia ligase (ADP-forming) | ATP + NH3 + L-Glutamate → ADP + Phosphate + L-Glutamine + H+ | cytosol | 6.3.1.2 | - | -
rxn00085: L-Glutamate:NADP+ oxidoreductase (transaminating) | NADPH + 2-Oxoglutarate + L-Glutamine + H+ → NADP + 2 L-Glutamate | cytosol | 1.4.1.13 | - | -
rxn00191: L-Alanine:2-oxoglutarate aminotransferase | 2-Oxoglutarate + L-Alanine ⇌ Pyruvate + L-Glutamate | cytosol | 2.6.1.2 | - | -
rxn00272: L-Alanine:glyoxylate aminotransferase | L-Alanine + Glyoxalate ⇌ Pyruvate + Glycine | cytosol | 2.6.1.44 | - | -
rxn00278: L-Alanine:NAD+ oxidoreductase (deaminating) | NADH + NH3 + Pyruvate + H+ → H2O + NAD + L-Alanine | cytosol | 1.4.1.1 | - | -
rxn00260: L-Aspartate:2-oxoglutarate aminotransferase | 2-Oxoglutarate + L-Aspartate ⇌ L-Glutamate + Oxaloacetate | cytosol | 2.6.1.1 | - | -
rxn00503: L-1-Pyrroline-5-carboxylate:NAD+ oxidoreductase | NADH + L-Glutamate + H+ → 2 H2O + NAD + 1-Pyrroline-5-carboxylate | cytosol | 1.5.1.12 | - | -
rxn00504: L-1-Pyrroline-5-carboxylate:NAD+ oxidoreductase | NADPH + L-Glutamate + H+ → 2 H2O + NADP + 1-Pyrroline-5-carboxylate | cytosol | 1.5.1.12 | - | -
rxn01204: 4-Aminobutanoate:2-oxoglutarate aminotransferase | 2-Oxoglutarate + GABA ⇌ L-Glutamate + 4-Oxobutanoate | cytosol | 2.6.1.19 | - | -
rxn00189: L-Glutamine amidohydrolase | H2O + L-Glutamine → NH3 + L-Glutamate | cytosol | 3.5.1.2, 3.5.1.38, 6.3.5.5 | - | -
rxn00416: L-aspartate:L-glutamine amido-ligase (AMP-forming) | H2O + ATP + L-Aspartate + L-Glutamine → PPi + AMP + L-Glutamate + L-Asparagine | cytosol | 6.3.5.4 | - | -
rxn00342: L-Asparagine amidohydrolase | H2O + L-Asparagine → NH3 + L-Aspartate | cytosol | 3.5.1.1, 3.5.1.38 | - | -
rxn00262: L-Aspartic acid:oxygen oxidoreductase (deaminating) | H2O + O2 + L-Aspartate → NH3 + H2O2 + Oxaloacetate | cytosol | 1.4.3.2, 1.4.3.16 | - | -
rxn00347: L-Aspartate ammonia-lyase | L-Aspartate → NH3 + Fumarate | cytosol | 3.5.1.38, 4.3.1.1 | - | -
rxn00348: L-Aspartate racemase | L-Aspartate ⇌ D-Aspartate | cytosol | 5.1.1.13 | - | -
rxn01434: L-Citrulline:L-aspartate ligase (AMP-forming) | ATP + L-Aspartate + Citrulline ⇌ PPi + AMP + L-Argininosuccinate | cytosol | 6.3.4.5 | - | -
rxn00802: N-(L-Argininosuccinate) arginie-lyase | L-Argininosuccinate → L-Arginine + Fumarate | cytosol | 4.3.2.1 | - | -
rxn00555: L-Glutamine:D-fructose-6-phosphate aminotransferase (hexose | L-Glutamine + D-fructose-6-phosphate → L-Glutamate + D-Glucosamine phosphate | cytosol | 2.6.1.16 | - | -